SRR9206387.asm1 (Gibbons-Lab/2021_microbiome_course_data): Glycine and Serine Metabolism
Organism: an organism or community that the file does not name
13 reactions and 18 genes.
The model file names no subsystems; reactions are grouped by the subsystem or pathway that their identifiers have in BiGG, VMH, KEGG or MetaCyc, so a group may be only a fragment of its pathway.

1. 4-hydroxy-L-threonine aldolase (4HTHRA)
   4-Hydroxy-L-threonine <=> Glycolaldehyde + Glycine  (cytosol)

2. Glycine hydroxymethyltransferase, reversible (GHMT2r), EC 2.1.2.1
   L-Serine + 5,6,7,8-Tetrahydrofolate <=> Glycine + H2O + 5,10-Methylenetetrahydrofolate  (cytosol)
   Genes: k141_12_29 or k141_26_76

3. Glycine C-acetyltransferase (GLYAT), EC 2.3.1.29, 2.3.1.37
   Acetyl-CoA + Glycine <=> L-2-Amino-3-oxobutanoate + CoA  (cytosol)
   Genes: k141_15_32 or k141_78_18

4. (S)-alpha-hydroxyglutarate dehydrogenase (AHGDx), EC 1.1.1.272, 1.1.1.399
   (S)-2-Hydroxyglutarate + NAD+ <=> 2-Oxoglutarate + H+ + NADH  (cytosol)
   Genes: k141_62_18

5. D-serine dehydrogenase (DSERDHr)
   NADP+ + D-Serine <=> 2-Aminomalonate semialdehyde + H+ + NADPH  (cytosol)
   Genes: k141_21_29

6. L-serine dehydrogenase (LSERDHr), EC 1.1.1.276
   NADP+ + L-Serine <=> 2-Aminomalonate semialdehyde + H+ + NADPH  (cytosol)
   Genes: k141_21_29

7. Homoserine dehydrogenase  NADH   irreversible (HSDxi), EC 1.1.1.3
   L-Aspartate 4-semialdehyde + H+ + NADH => L-Homoserine + NAD+  (cytosol)
   Genes: k141_80_185

8. Phosphoglycerate dehydrogenase (PGCD), EC 1.1.1.95
   3-Phospho-D-glycerate + NAD+ => 3-Phosphohydroxypyruvate + H+ + NADH  (cytosol)
   Genes: k141_57_236 or k141_58_89 or k141_62_18 or k141_67_93

9. Phosphoserine transaminase (PSERT), EC 2.6.1.52
   3-Phosphohydroxypyruvate + L-Glutamate => 2-Oxoglutarate + O-Phospho-L-serine  (cytosol)
   Genes: k141_57_237 or k141_72_246

10. Phosphoserine phosphatase (L-serine) (PSP_L), EC 3.1.3.3
   H2O + O-Phospho-L-serine => Phosphate + L-Serine  (cytosol)
   Genes: k141_58_69 or k141_65_60

11. L-serine deaminase (SERD_L), EC 4.3.1.15, 4.3.1.17, 4.3.1.19
   L-Serine => Ammonium + Pyruvate  (cytosol)
   Genes: k141_70_86

12. D-serine deaminase (SERD_D), EC 4.3.1.18
   D-Serine => Ammonium + Pyruvate  (cytosol)
   Genes: k141_70_86

13. L-threonine dehydrogenase (THRD), EC 1.1.1.103
   NAD+ + L-Threonine => L-2-Amino-3-oxobutanoate + H+ + NADH  (cytosol)
   Genes: k141_58_117 or k141_70_79 or k141_78_19